AGORA2 Campylobacter coli 1909: Vitamin B2 metabolism
Organism: Campylobacter coli 1909
11 reactions and 11 genes.

reaction | equation | compartment | EC | gene rule | PMID
DB4PS: 3,4-Dihydroxy-2-butanone-4-phosphate synthase | D-ribulose 5-phosphate(2-) → 3,4-dihydroxy-2-butanone 4-phosphate + Formate + H+ | cytosol | 4.1.99.12 | 887295.3.648_6.peg | -
RBFSa: riboflavin synthase | 4-(1-D-Ribitylamino)-5-aminouracil + 3,4-dihydroxy-2-butanone 4-phosphate → 6,7-Dimethyl-8-(1-D-ribityl)lumazine + 2 H2O + phosphate | cytosol | 2.5.1.9 | 887295.3.1279_8.peg | -
RBFSb: riboflavin synthase | 2 6,7-Dimethyl-8-(1-D-ribityl)lumazine → 4-(1-D-Ribitylamino)-5-aminouracil + Riboflavin | cytosol | 2.5.1.9 | 887295.3.1674_10.peg | -
RBFK: Riboflavin Kinase | ATP + Riboflavin → ADP + FMN + H+ | cytosol | 2.7.1.26 | 887295.3.925_17_19.peg | -
FMNAT: FMN Adenylyltransferase | ATP + FMN + H+ → FAD + Diphosphate | cytosol | 2.7.7.2 | 887295.3.925_17_19.peg | -
DHPPDA2: diaminohydroxyphosphoribosylaminopryrimidine deaminase (25drapp) | 2,5-Diamino-6-(ribosylamino)-4-(3H)-pyrimidinone 5-phosphate + H2O + H+ → 5-Amino-6-(5-phosphoribosylamino)uracil + Ammonium | cytosol | 3.5.4.26 | 887295.3."1554_4.peg or 887295.3.508_2_5".peg | -
APRAUR: 5-amino-6-(5-phosphoribosylamino)uracil reductase | 5-Amino-6-(5-phosphoribosylamino)uracil + H+ + NADPH → 5-Amino-6-(5-phosphoribitylamino)uracil + NADP+ | cytosol | 1.1.1.193 | 887295.3.508_2_5.peg | -
PMDPHT: pyrimidine phosphatase | 5-Amino-6-(5-phosphoribitylamino)uracil + H2O → 4-(1-D-Ribitylamino)-5-aminouracil + phosphate | cytosol | 3.1.3.- | - | -
GTPCII: GTP cyclohydrolase II | GTP + 3 H2O → 2,5-Diamino-6-hydroxy-4-(5-phosphoribosylamino)-pyrimidine + Formate + 2 H+ + Diphosphate | cytosol | 3.5.4.25 | 887295.3."648_6.peg or 887295.3.67".peg | -
DHPPDA: diaminohydroxyphosphoribosylaminopyrimidine deaminase | 2,5-Diamino-6-hydroxy-4-(5-phosphoribosylamino)-pyrimidine + H2O + H+ → 5-Amino-6-(5-phosphoribosylamino)uracil + Ammonium | cytosol | 3.5.4.26 | CCO55_RS02550 and CCO55_RS02550 | -
GTPDPK: GTP diphosphokinase | ATP + GTP → AMP + Guanosine 3-diphosphate 5-triphosphate + H+ | cytosol | 2.7.6.5 | CCO55_RS01420 | -